Butanoate metabolism in Providencia alcalifaciens DSM 30120
Subsystem of AGORA 1.03 Providencia alcalifaciens DSM 30120, a genome-scale metabolic model of Providencia alcalifaciens DSM 30120. It holds 4 reactions and 5 genes.

- (S)-3-hydroxybutanoyl-CoA(4-) <=> (R)-3-hydroxybutanoyl-CoA(4-) in the cytosol. (S)-3-Hydroxybutanoyl-coa[c] 3-epimerase, encoded by 520999.6.peg.1269 or 520999.6.peg.3023.
- crotonoyl-CoA(4-) + proton + Nicotinamide adenine dinucleotide - reduced <=> Butanoyl-CoA + Nicotinamide adenine dinucleotide in the cytosol. acyl-CoA dehydrogenase (butanoyl-CoA) (EC 1.3.1.44, 1.3.1.9, 1.3.99.2), encoded by 520999.6.peg.1902 or 520999.6.peg.386.
- proton + trans-Hex-2-enoyl-CoA + Nicotinamide adenine dinucleotide - reduced <=> Hexanoyl-CoA (n-C6:0CoA) + Nicotinamide adenine dinucleotide in the cytosol. acyl-CoA dehydrogenase (hexanoyl-CoA) (EC 1.3.1.44), encoded by 520999.6.peg.1902 or 520999.6.peg.386.
- D-Malate + Nicotinamide adenine dinucleotide => carbon dioxide + Nicotinamide adenine dinucleotide - reduced + pyruvate in the cytosol. malate decarboxylating oxidoreductase (decarboxylating) (EC 1.1.1.83), encoded by 520999.6.peg.106.

Genes: 520999.6.peg.1269, 520999.6.peg.3023, 520999.6.peg.1902, 520999.6.peg.386, 520999.6.peg.106